Vitamin B2 metabolism in Cronobacter sakazakii 680
Subsystem of AGORA2 Cronobacter sakazakii 680, a genome-scale metabolic model of Cronobacter sakazakii 680, version 2.01. It holds 14 reactions and 17 genes.

1. 3,4-Dihydroxy-2-butanone-4-phosphate synthase (DB4PS), EC 4.1.99.12
   D-ribulose 5-phosphate(2-) → 3,4-dihydroxy-2-butanone 4-phosphate + Formate + proton  (cytosol)
   Genes: (BN126_RS01395 or ribA) and unknown gene

2. riboflavin synthase (RBFSa), EC 2.5.1.9
   4-(1-D-Ribitylamino)-5-aminouracil + 3,4-dihydroxy-2-butanone 4-phosphate → 6,7-Dimethyl-8-(1-D-ribityl)lumazine + 2 Water + hydrogenphosphate  (cytosol)
   Genes: BN126_RS00760 or ribH

3. riboflavin synthase (RBFSb), EC 2.5.1.9
   2 6,7-Dimethyl-8-(1-D-ribityl)lumazine → 4-(1-D-Ribitylamino)-5-aminouracil + Riboflavin  (cytosol)
   Genes: BN126_RS12430

4. Riboflavin Kinase (RBFK), EC 2.7.1.26
   ATP + Riboflavin → ADP + FMN + proton  (cytosol)
   Genes: BN126_RS14275 and BN126_RS14275

5. Acid Phosphatase (FMN) (ACP1_FMN_), EC 3.1.3.2
   FMN + Water → hydrogenphosphate + Riboflavin  (cytosol)
   Genes: CsakCS931_RS06555 or yidA

6. FMN Adenylyltransferase (FMNAT), EC 2.7.7.2
   ATP + FMN + proton → Flavin adenine dinucleotide oxidized + Diphosphate  (cytosol)
   Genes: BN126_RS14275 and BN126_RS14275

7. FMN reductase (FMNRx), EC 1.5.1.29
   FMN + proton + Nicotinamide adenine dinucleotide - reduced → Reduced FMN + Nicotinamide adenine dinucleotide  (cytosol)
   Genes: BN126_RS05555

8. Ferroxidase (FERO), EC 1.16.3.1
   4 Fe2+ + 4 proton + O2 → 4 Fe3+ + 2 Water  (cytosol)
   Genes: BN126_RS00960

9. GTP cyclohydrolase II (GTPCII), EC 3.5.4.25
   GTP + 3 Water → 2,5-Diamino-6-hydroxy-4-(5-phosphoribosylamino)-pyrimidine + Formate + 2 proton + Diphosphate  (cytosol)
   Genes: BN126_RS01395 or ribA

10. diaminohydroxyphosphoribosylaminopyrimidine deaminase (DHPPDA), EC 3.5.4.26
   2,5-Diamino-6-hydroxy-4-(5-phosphoribosylamino)-pyrimidine + Water + proton → 5-Amino-6-(5-phosphoribosylamino)uracil + Ammonium  (cytosol)
   Genes: (BN126_RS00755 and BN126_RS00755) or (WP_007896785.1 or BN126_RS06975)

11. 5-amino-6-(5-phosphoribosylamino)uracil reductase (APRAUR), EC 1.1.1.193
   5-Amino-6-(5-phosphoribosylamino)uracil + proton + Nicotinamide adenine dinucleotide phosphate - reduced → 5-Amino-6-(5-phosphoribitylamino)uracil + Nicotinamide adenine dinucleotide phosphate  (cytosol)
   Genes: BN126_RS00755 or BN126_RS00755

12. pyrimidine phosphatase (PMDPHT), EC 3.1.3.-
   5-Amino-6-(5-phosphoribitylamino)uracil + Water → 4-(1-D-Ribitylamino)-5-aminouracil + hydrogenphosphate  (cytosol)
   Genes: otsB

13. GTP diphosphokinase (GTPDPK), EC 2.7.6.5
   ATP + GTP → AMP + Guanosine 3-diphosphate 5-triphosphate + proton  (cytosol)
   Genes: BN126_RS09445 or BN126_RS08865

14. 5-Nucleotidase (dTMP) (NTD5_a), EC 3.1.3.35, 3.1.3.5, 3.1.3.89
   Water + NMN → hydrogenphosphate + N-Ribosylnicotinamide  (cytosol)
   Genes: BN126_RS12165